One subsystem of KBase model GCF_000015745.1, a genome-scale metabolic model of Geobacillus thermodenitrificans NG80-2: 57 reactions and 13 genes.
The model file names no subsystems; reactions are grouped by the subsystem or pathway that their identifiers have in BiGG, VMH, KEGG or MetaCyc, so a group may be only a fragment of its pathway.

1. diacylglycerol kinase (n-C14:1), EC 2.7.1.107
   ATP + 1,2-Diacyl-sn-glycerol ditetradec-7-enoyl <-> ADP + 1,2-ditetradec-7-enoyl-sn-glycerol 3-phosphate  (cytosol)
   Genes: GTNG_RS12530

2. CDP-diacylglycerol synthetase (n-C14:1), EC 2.7.7.41
   CTP + 1,2-ditetradec-7-enoyl-sn-glycerol 3-phosphate <-> PPi + H+ + CDP-1,2-ditetradec-7-enoylglycerol  (cytosol)
   Genes: GTNG_RS05955

3. Phosphatidylglycerol synthase (n-C14:1), EC 2.7.8.5
   Glycerol-3-phosphate + CDP-1,2-ditetradec-7-enoylglycerol <-> CMP + Phosphatidylglycerophosphate ditetradec-7-enoyl  (cytosol)
   Genes: GTNG_RS06150

4. Phosphatidylserine syntase (n-C14:1), EC 2.7.8.8
   L-Serine + CDP-1,2-ditetradec-7-enoylglycerol -> CMP + 2 H+ + phosphatidylserine ditetradec-7-enoyl  (cytosol)
   Genes: GTNG_RS12725

5. Phosphatidylserine decarboxylase (n-C14:1), EC 4.1.1.65
   2 H+ + phosphatidylserine ditetradec-7-enoyl <-> CO2 + phosphatidylethanolamine ditetradec-7-enoyl  (cytosol)
   Genes: GTNG_RS12720

6. Glycerophosphodiester phosphodiesterase (Glycerophosphoglycerol), EC 3.1.4.46
   H2O + Glycerophosphoglycerol -> H+ + Glycerol-3-phosphate + Glycerol  (cytosol)
   Genes: GTNG_RS08920 and GTNG_RS11980

7. sn-Glycerol-3-phosphate:NADP+ 2-oxidoreductase, EC 1.1.1.94
   NADP + Glycerol-3-phosphate <-> NADPH + H+ + Glycerone-phosphate  (cytosol)
   Genes: GTNG_RS11190
   KEGG R00844

8. sn-Glycerol-3-phosphate:NAD+ 2-oxidoreductase, EC 1.1.1.8, 1.1.1.94
   NAD + Glycerol-3-phosphate <-> NADH + H+ + Glycerone-phosphate  (cytosol)
   Genes: GTNG_RS11190
   KEGG R00842

9. sn-Glycerol-3-phosphate:(acceptor) 2-oxidoreductase, EC 1.1.5.3, 1.1.99.5
   FAD + H+ + Glycerol-3-phosphate <-> Glycerone-phosphate + FADH2  (cytosol)
   Genes: GTNG_RS10870
   KEGG R00848

10. glycerol-3-phosphate acyltransferase (C18:0), EC 2.3.1.15
   H+ + Glycerol-3-phosphate + Octadecanoyl-ACP -> ACP + 1-octadecanoyl-sn-glycerol 3-phosphate  (cytosol)
   Genes: GTNG_RS05625 and GTNG_RS08725

11. 1-octadecanoyl-sn-glycerol 3-phosphate O-acyltransferase (n-C18:0), EC 2.3.1.51
   2 H+ + Octadecanoyl-ACP + 1-octadecanoyl-sn-glycerol 3-phosphate -> ACP + 1,2-dioctadecanoyl-sn-glycerol 3-phosphate  (cytosol)
   Genes: GTNG_RS11235

12. CDP-diacylglycerol synthetase (n-C18:0), EC 2.7.7.41
   CTP + 1,2-dioctadecanoyl-sn-glycerol 3-phosphate <-> PPi + H+ + CDP-1,2-dioctadecanoylglycerol  (cytosol)
   Genes: GTNG_RS05955

13. Phosphatidylserine syntase (n-C18:0), EC 2.7.8.8
   L-Serine + CDP-1,2-dioctadecanoylglycerol -> CMP + 2 H+ + phosphatidylserine dioctadecanoyl  (cytosol)
   Genes: GTNG_RS12725

14. Phosphatidylserine decarboxylase (n-C18:0), EC 4.1.1.65
   2 H+ + phosphatidylserine dioctadecanoyl <-> CO2 + phosphatidylethanolamine dioctadecanoyl  (cytosol)
   Genes: GTNG_RS12720

15. Phosphatidylglycerol synthase (n-C18:0), EC 2.7.8.5
   Glycerol-3-phosphate + CDP-1,2-dioctadecanoylglycerol <-> CMP + Phosphatidylglycerophosphate dioctadecanoyl  (cytosol)
   Genes: GTNG_RS06150

16. phosphatidylglycerol phosphate phosphatase (n-C18:0), EC 3.1.3.27
   H2O + Phosphatidylglycerophosphate dioctadecanoyl -> Phosphate + H+ + Phosphatidylglycerol dioctadecanoyl  (cytosol)

17. diacylglycerol kinase (n-C18:0), EC 2.7.1.107
   ATP + 1,2-Diacyl-sn-glycerol dioctadecanoyl <-> ADP + 1,2-dioctadecanoyl-sn-glycerol 3-phosphate  (cytosol)
   Genes: GTNG_RS12530

18. Phosphatidylglycerol synthase (n-C16:0), EC 2.7.8.5
   Glycerol-3-phosphate + CDP-1,2-dihexadecanoylglycerol <-> CMP + Phosphatidylglycerophosphate dihexadecanoyl  (cytosol)
   Genes: GTNG_RS06150

19. Phosphatidylglycerol synthase (n-C18:1), EC 2.7.8.5
   Glycerol-3-phosphate + CDP-1,2-dioctadec-11-enoylglycerol <-> CMP + Phosphatidylglycerophosphate dioctadec-11-enoyl  (cytosol)
   Genes: GTNG_RS06150

20. glycerol-3-phosphate acyltransferase (C12:0), EC 2.3.1.15
   Glycerol-3-phosphate + Dodecanoyl-ACP -> ACP + 1-dodecanoyl-sn-glycerol 3-phosphate  (cytosol)
   Genes: GTNG_RS05625 and GTNG_RS08725

21. 1-tetradecanoyl-sn-glycerol 3-phosphate O-acyltransferase (n-C12:0), EC 2.3.1.51
   H+ + Dodecanoyl-ACP + 1-dodecanoyl-sn-glycerol 3-phosphate -> ACP + 1,2-didodecanoyl-sn-glycerol 3-phosphate  (cytosol)
   Genes: GTNG_RS11235

22. CDP-diacylglycerol synthetase (n-C12:0), EC 2.7.7.41
   CTP + 1,2-didodecanoyl-sn-glycerol 3-phosphate <-> PPi + H+ + CDP-1,2-didodecanoylglycerol  (cytosol)
   Genes: GTNG_RS05955

23. Phosphatidylserine syntase (n-C12:0), EC 2.7.8.8
   L-Serine + CDP-1,2-didodecanoylglycerol -> CMP + 2 H+ + phosphatidylserine didodecanoyl  (cytosol)
   Genes: GTNG_RS12725

24. Phosphatidylserine decarboxylase (n-C12:0), EC 4.1.1.65
   2 H+ + phosphatidylserine didodecanoyl <-> CO2 + phosphatidylethanolamine didodecanoyl  (cytosol)
   Genes: GTNG_RS12720

25. Phosphatidylglycerol synthase (n-C12:0), EC 2.7.8.5
   Glycerol-3-phosphate + CDP-1,2-didodecanoylglycerol <-> CMP + Phosphatidylglycerophosphate didodecanoyl  (cytosol)
   Genes: GTNG_RS06150

26. diacylglycerol kinase (n-C12:0), EC 2.7.1.107
   ATP + 1,2-Diacyl-sn-glycerol didodecanoyl <-> ADP + 1,2-didodecanoyl-sn-glycerol 3-phosphate  (cytosol)
   Genes: GTNG_RS12530

27. glycerol-3-phosphate acyltransferase (C14:0), EC 2.3.1.15
   Glycerol-3-phosphate + Myristoyl-ACP -> ACP + 1-tetradecanoyl-sn-glycerol 3-phosphate  (cytosol)
   Genes: GTNG_RS05625 and GTNG_RS08725

28. 1-tetradecanoyl-sn-glycerol 3-phosphate O-acyltransferase (n-C14:0), EC 2.3.1.51
   H+ + Myristoyl-ACP + 1-tetradecanoyl-sn-glycerol 3-phosphate -> ACP + 1,2-ditetradecanoyl-sn-glycerol 3-phosphate  (cytosol)
   Genes: GTNG_RS11235

29. CDP-diacylglycerol synthetase (n-C14:0), EC 2.7.7.41
   CTP + 1,2-ditetradecanoyl-sn-glycerol 3-phosphate <-> PPi + H+ + CDP-1,2-ditetradecanoylglycerol  (cytosol)
   Genes: GTNG_RS05955

30. Phosphatidylserine syntase (n-C14:0), EC 2.7.8.8
   L-Serine + CDP-1,2-ditetradecanoylglycerol -> CMP + 2 H+ + phosphatidylserine ditetradecanoyl  (cytosol)
   Genes: GTNG_RS12725

31. Phosphatidylserine decarboxylase (n-C14:0), EC 4.1.1.65
   2 H+ + phosphatidylserine ditetradecanoyl <-> CO2 + phosphatidylethanolamine ditetradecanoyl  (cytosol)
   Genes: GTNG_RS12720

32. Phosphatidylglycerol synthase (n-C14:0), EC 2.7.8.5
   Glycerol-3-phosphate + CDP-1,2-ditetradecanoylglycerol <-> CMP + Phosphatidylglycerophosphate ditetradecanoyl  (cytosol)
   Genes: GTNG_RS06150

33. diacylglycerol kinase (n-C14:0), EC 2.7.1.107
   ATP + 1,2-Diacyl-sn-glycerol ditetradecanoyl <-> ADP + 1,2-ditetradecanoyl-sn-glycerol 3-phosphate  (cytosol)
   Genes: GTNG_RS12530

34. glycerol-3-phosphate acyltransferase (C18:1), EC 2.3.1.15
   2 H+ + Glycerol-3-phosphate + Octadecenoyl-ACP -> ACP + 1-octadec-11-enoyl-sn-glycerol 3-phosphate  (cytosol)
   Genes: GTNG_RS05625 and GTNG_RS08725

35. 1-octadec-7-enoyl-sn-glycerol 3-phosphate O-acyltransferase (n-C18:1), EC 2.3.1.51
   H+ + Octadecenoyl-ACP + 1-octadec-11-enoyl-sn-glycerol 3-phosphate -> ACP + 1,2-dioctadec-11-enoyl-sn-glycerol 3-phosphate  (cytosol)
   Genes: GTNG_RS11235

36. diacylglycerol kinase (n-C18:1), EC 2.7.1.107
   ATP + 1,2-Diacyl-sn-glycerol dioctadec-11-enoyl <-> ADP + 1,2-dioctadec-11-enoyl-sn-glycerol 3-phosphate  (cytosol)
   Genes: GTNG_RS12530

37. CDP-diacylglycerol synthetase (n-C18:1), EC 2.7.7.41
   CTP + 1,2-dioctadec-11-enoyl-sn-glycerol 3-phosphate <-> PPi + H+ + CDP-1,2-dioctadec-11-enoylglycerol  (cytosol)
   Genes: GTNG_RS05955

38. Phosphatidylserine syntase (n-C18:1), EC 2.7.8.8
   L-Serine + CDP-1,2-dioctadec-11-enoylglycerol -> CMP + 2 H+ + phosphatidylserine dioctadec-11-enoyl  (cytosol)
   Genes: GTNG_RS12725

39. Phosphatidylserine decarboxylase (n-C18:1), EC 4.1.1.65
   2 H+ + phosphatidylserine dioctadec-11-enoyl <-> CO2 + phosphatidylethanolamine dioctadec-11-enoyl  (cytosol)
   Genes: GTNG_RS12720

40. CTP:sn-glycerol-3-phosphate cytidylyltransferase, EC 2.7.7.39
   CTP + Glycerol-3-phosphate <-> PPi + CDPglycerol  (cytosol)
   Genes: GTNG_RS16710
   KEGG R00856

41. glycerol-3-phosphate acyltransferase (C14:1), EC 2.3.1.15
   2 H+ + Glycerol-3-phosphate + Tetradecenoyl-ACP -> ACP + 1-tetradec-7-enoyl-sn-glycerol 3-phosphate  (cytosol)
   Genes: GTNG_RS05625 and GTNG_RS08725

42. 1-tetradec-7-enoyl-sn-glycerol 3-phosphate O-acyltransferase (n-C14:1), EC 2.3.1.51
   H+ + Tetradecenoyl-ACP + 1-tetradec-7-enoyl-sn-glycerol 3-phosphate -> ACP + 1,2-ditetradec-7-enoyl-sn-glycerol 3-phosphate  (cytosol)
   Genes: GTNG_RS11235

43. glycerol-3-phosphate acyltransferase (C16:1), EC 2.3.1.15
   2 H+ + Glycerol-3-phosphate + Hexadecenoyl-ACP -> ACP + 1-hexadec-9-enoyl-sn-glycerol 3-phosphate  (cytosol)
   Genes: GTNG_RS05625 and GTNG_RS08725

44. 1-hexadec-7-enoyl-sn-glycerol 3-phosphate O-acyltransferase (n-C16:1), EC 2.3.1.51
   H+ + Hexadecenoyl-ACP + 1-hexadec-9-enoyl-sn-glycerol 3-phosphate -> ACP + 1,2-dihexadec-9-enoyl-sn-glycerol 3-phosphate  (cytosol)
   Genes: GTNG_RS11235

45. CDP-diacylglycerol synthetase (n-C16:1), EC 2.7.7.41
   CTP + 1,2-dihexadec-9-enoyl-sn-glycerol 3-phosphate <-> PPi + H+ + CDP-1,2-dihexadec-9-enoylglycerol  (cytosol)
   Genes: GTNG_RS05955

46. Phosphatidylserine syntase (n-C16:1), EC 2.7.8.8
   L-Serine + CDP-1,2-dihexadec-9-enoylglycerol -> CMP + 2 H+ + phosphatidylserine dihexadec-9-enoyl  (cytosol)
   Genes: GTNG_RS12725

47. Phosphatidylserine decarboxylase (n-C16:1), EC 4.1.1.65
   2 H+ + phosphatidylserine dihexadec-9-enoyl <-> CO2 + phosphatidylethanolamine dihexadec-9enoyl  (cytosol)
   Genes: GTNG_RS12720

48. Phosphatidylglycerol synthase (n-C16:1), EC 2.7.8.5
   Glycerol-3-phosphate + CDP-1,2-dihexadec-9-enoylglycerol <-> CMP + Phosphatidylglycerophosphate dihexadec-9-enoyl  (cytosol)
   Genes: GTNG_RS06150

49. diacylglycerol kinase (n-C16:1), EC 2.7.1.107
   ATP + 1,2-Diacyl-sn-glycerol dihexadec-9-enoyl <-> ADP + 1,2-dihexadec-9-enoyl-sn-glycerol 3-phosphate  (cytosol)
   Genes: GTNG_RS12530

50. glycerol-3-phosphate acyltransferase (C16:0), EC 2.3.1.15
   2 H+ + Glycerol-3-phosphate + Palmitoyl-ACP -> ACP + 1-hexadecanoyl-sn-glycerol 3-phosphate  (cytosol)
   Genes: GTNG_RS05625 and GTNG_RS08725

51. 1-hexadecanoyl-sn-glycerol 3-phosphate O-acyltransferase (n-C16:0), EC 2.3.1.51
   H+ + Palmitoyl-ACP + 1-hexadecanoyl-sn-glycerol 3-phosphate -> ACP + 1,2-dihexadecanoyl-sn-glycerol 3-phosphate  (cytosol)
   Genes: GTNG_RS11235

52. diacylglycerol kinase (n-C16:0), EC 2.7.1.107
   ATP + 1,2-Diacyl-sn-glycerol dihexadecanoyl <-> ADP + 1,2-dihexadecanoyl-sn-glycerol 3-phosphate  (cytosol)
   Genes: GTNG_RS12530

53. CDP-diacylglycerol synthetase (n-C16:0), EC 2.7.7.41
   CTP + 1,2-dihexadecanoyl-sn-glycerol 3-phosphate <-> PPi + H+ + CDP-1,2-dihexadecanoylglycerol  (cytosol)
   Genes: GTNG_RS05955

54. Phosphatidylserine syntase (n-C16:0), EC 2.7.8.8
   L-Serine + CDP-1,2-dihexadecanoylglycerol -> CMP + 2 H+ + phosphatidylserine dihexadecanoyl  (cytosol)
   Genes: GTNG_RS12725

55. Phosphatidylserine decarboxylase (n-C16:0), EC 4.1.1.65
   2 H+ + phosphatidylserine dihexadecanoyl <-> CO2 + phosphatidylethanolamine dihexadecanoyl  (cytosol)
   Genes: GTNG_RS12720

56. sn-Glycero-3-phosphocholine glycerophosphohydrolase, EC 3.1.4.2, 3.1.4.46
   H2O + Glycerophosphocholine -> H+ + Glycerol-3-phosphate + Choline  (cytosol)
   Genes: GTNG_RS08920 and GTNG_RS11980
   KEGG R01030

57. sn-Glycero-3-phosphoethanolamine glycerophosphohydrolase, EC 3.1.4.2, 3.1.4.46
   H2O + Glycerophosphoethanolamine -> H+ + Glycerol-3-phosphate + Aminoethanol  (cytosol)
   Genes: GTNG_RS08920 and GTNG_RS11980
   KEGG R01470

Subsystem: Glycerophospholipid metabolism